A KEGG organism pathway
Organism: Burkholderia pseudomallei MSHR146 (Prokaryotes > Bacteria > Betaproteobacteria > Burkholderia)
Genes are placed on KEGG's reference pathway by orthology. The organism may not use every step.

Reaction sequence 1 (genes listed for only part of it):
1. L-Aspartate => 4-Phospho-L-aspartate. ATP + L-Aspartate <=> ADP + 4-Phospho-L-aspartate (R00480, EC 2.7.2.4). Catalysed by aspartate kinase: BBN_1219.
2. 4-Phospho-L-aspartate => L-Aspartate 4-semialdehyde. L-Aspartate 4-semialdehyde + Orthophosphate + NADP+ <=> 4-Phospho-L-aspartate + NADPH + H+ (R02291, EC 1.2.1.11). Catalysed by aspartate-semialdehyde dehydrogenase: asd (BBN_5156).
3. L-Aspartate 4-semialdehyde <=> L-Homoserine. L-Homoserine + NAD+ <=> L-Aspartate 4-semialdehyde + NADH + H+ (R01773, EC 1.1.1.3). Catalysed by homoserine dehydrogenase: BBN_1472. Alternatively: L-Homoserine + NADP+ <=> L-Aspartate 4-semialdehyde + NADPH + H+ (R01775, EC 1.1.1.3). Catalysed by homoserine dehydrogenase: BBN_1472.
4. L-Homoserine <=> O-Succinyl-L-homoserine. Succinyl-CoA + L-Homoserine <=> CoA + O-Succinyl-L-homoserine (R01777, EC 2.3.1.46). Catalysed by homoserine O-acetyltransferase/O-succinyltransferase: metX (BBN_3357).
5. O-Succinyl-L-homoserine => L-Cystathionine. Reaction R03260. No gene is listed for this step.
6. From the product of step 3: L-Homoserine => O-Phospho-L-homoserine. Reaction R01771. No gene is listed for this step.
7. O-Phospho-L-homoserine => L-Cystathionine. Reaction R13363. No gene is listed for this step.
8. L-Cystathionine => L-Homocysteine. L-Cystathionine + H2O <=> L-Homocysteine + Ammonia + Pyruvate (R01286, EC 4.4.1.13). Catalysed by cysteine-S-conjugate beta-lyase: metC (BBN_1537).
9. L-Homocysteine => L-Methionine. 5-Methyltetrahydrofolate + L-Homocysteine <=> Tetrahydrofolate + L-Methionine (R00946, EC 2.1.1.13). Catalysed by 5-methyltetrahydrofolate--homocysteine methyltransferase: BBN_3146, metH (BBN_3147). Alternatively: 5-Methyltetrahydropteroyltri-L-glutamate + L-Homocysteine <=> Tetrahydropteroyltri-L-glutamate + L-Methionine (R04405, EC 2.1.1.14). Catalysed by 5-methyltetrahydropteroyltriglutamate--homocysteine methyltransferase: metE (BBN_886).

Reaction sequence 2 (genes listed for only part of it):
1. L-Methionine => S-Adenosyl-L-methionine. Orthophosphate + Diphosphate + S-Adenosyl-L-methionine <=> ATP + L-Methionine + H2O (R00177, EC 2.5.1.6). Catalysed by S-adenosylmethionine synthetase: metK (BBN_3341).
2. S-Adenosyl-L-methionine => S-Adenosyl-L-homocysteine. Reaction R04858. No gene is listed for this step.
3. S-Adenosyl-L-homocysteine => L-Homocysteine. S-Adenosyl-L-homocysteine + H2O <=> Adenosine + L-Homocysteine (R00192, EC 3.13.2.1). Catalysed by adenosylhomocysteinase: ahcY (BBN_130).
4. L-Serine + L-Homocysteine => L-Cystathionine. Reaction R01290. No gene is listed for this step.

Further reactions:
  S-Adenosylmethioninamine => 5'-Methylthioadenosine. S-Adenosylmethioninamine + Putrescine <=> 5'-Methylthioadenosine + Spermidine (R01920, EC 2.5.1.16). Catalysed by spermidine synthase: BBN_479, BBN_4577.
  5'-Methylthioadenosine => 5-Methylthio-D-ribose. 5'-Methylthioadenosine + H2O <=> Adenine + 5-Methylthio-D-ribose (R01401, EC 3.2.2.9). Catalysed by adenosylhomocysteine nucleosidase: mtnN (BBN_1975).
  5'-Methylthioadenosine => S-Methyl-5-thio-D-ribose 1-phosphate. 5'-Methylthioadenosine + Orthophosphate <=> Adenine + S-Methyl-5-thio-D-ribose 1-phosphate (R01402, EC 2.4.2.28). Catalysed by purine-nucleoside/S-methyl-5'-thioadenosine phosphorylase / adenosine deaminase: BBN_1528.
  4-Methylthio-2-oxobutanoic acid => L-Methionine. 4-Methylthio-2-oxobutanoic acid + L-Glutamate <=> L-Methionine + 2-Oxoglutarate (R07396, EC 2.6.1.57). Catalysed by aromatic-amino-acid transaminase: BBN_3759, tyrB (BBN_4264), tyrB (BBN_5691).
  S-Adenosyl-L-homocysteine => S-Ribosyl-L-homocysteine. S-Adenosyl-L-homocysteine + H2O <=> S-Ribosyl-L-homocysteine + Adenine (R00194, EC 3.2.2.9). Catalysed by adenosylhomocysteine nucleosidase: mtnN.
  L-Serine <=> O-Acetyl-L-serine. L-Serine + Acetyl-CoA <=> O-Acetyl-L-serine + CoA (R00586, EC 2.3.1.30). Catalysed by serine O-acetyltransferase: cysE (BBN_1210), BBN_5894, BBN_4785.
  L-Methionine => Methanethiol. L-Methionine + H2O <=> Methanethiol + Ammonia + 2-Oxobutanoate (R00654, EC 4.4.1.11). Catalysed by methionine-gamma-lyase: BBN_4372.
  Methanethiol => L-Methionine. O-Acetyl-L-homoserine + Methanethiol <=> L-Methionine + Acetate (R00651, EC 2.5.1.49). Catalysed by O-acetylhomoserine (thiol)-lyase: BBN_3571.
  S-Adenosyl-L-methionine => N-Acyl-L-homoserine lactone + 5'-Methylthioadenosine. Acyl-[acyl-carrier protein] + S-Adenosyl-L-methionine <=> Acyl-carrier protein + 5'-Methylthioadenosine + N-Acyl-L-homoserine lactone (R08940, EC 2.3.1.184). Catalysed by acyl homoserine lactone synthase: BBN_4344, BBN_4608; acyl homoserine lactone synthase: BBN_5016.
  L-Homoserine => O-Acetyl-L-homoserine. Acetyl-CoA + L-Homoserine <=> CoA + O-Acetyl-L-homoserine (R01776, EC 2.3.1.31). Catalysed by homoserine O-acetyltransferase/O-succinyltransferase: metX.
  O-Acetyl-L-homoserine => L-Homocysteine. O-Acetyl-L-homoserine + Hydrogen sulfide <=> L-Homocysteine + Acetate (R01287, EC 2.5.1.49). Catalysed by O-acetylhomoserine (thiol)-lyase: BBN_3571.
  O-Acetyl-L-homoserine => L-Homocysteine. O-Acetyl-L-homoserine + Thiosulfate + Thioredoxin + H+ <=> L-Homocysteine + Sulfite + Thioredoxin disulfide + Acetate (R02026). Catalysed by O-acetylhomoserine (thiol)-lyase: BBN_3571.
  2-Oxobutanoate <=> (S)-2-Aminobutanoate. (S)-2-Aminobutanoate + 2-Oxoglutarate <=> 2-Oxobutanoate + L-Glutamate (R10991, EC 2.6.1.42). Catalysed by branched-chain amino acid aminotransferase: ilvE (BBN_2779), ilvE (BBN_5273).
  (S)-2-Aminobutanoate => gamma-L-Glutamyl-L-2-aminobutyrate. ATP + L-Glutamate + (S)-2-Aminobutanoate <=> ADP + Orthophosphate + gamma-L-Glutamyl-L-2-aminobutyrate (R10993, EC 6.3.2.2). Catalysed by glutamate---cysteine ligase: gshA (BBN_3095), gshA (BBN_3421).
  gamma-L-Glutamyl-L-2-aminobutyrate => Ophthalmate. ATP + gamma-L-Glutamyl-L-2-aminobutyrate + Glycine <=> ADP + Orthophosphate + Ophthalmate (R10994, EC 6.3.2.3). Catalysed by glutathione synthase: gshB (BBN_3094).
  O-Succinyl-L-homoserine => L-Homocysteine. O-Succinyl-L-homoserine + Hydrogen sulfide <=> L-Homocysteine + Succinate (R01288, EC 2.5.1.-). Catalysed by O-succinylhomoserine sulfhydrylase: metZ (BBN_5144).
  L-Cysteine <=> Pyruvate. L-Cysteine + H2O <=> Hydrogen sulfide + Pyruvate + Ammonia (R00782, EC 4.4.1.13). Catalysed by cysteine-S-conjugate beta-lyase: metC.
  Mercaptopyruvate => Pyruvate. Mercaptopyruvate + Thioredoxin <=> Hydrogen sulfide + Pyruvate + Thioredoxin disulfide (R03105, EC 2.8.1.2). Catalysed by thiosulfate/3-mercaptopyruvate sulfurtransferase: BBN_5225.
  D-Cysteine => Pyruvate. D-Cysteine + H2O <=> Hydrogen sulfide + Ammonia + Pyruvate (R01874, EC 4.4.1.15). Catalysed by D-cysteine desulfhydrase: dcyD (BBN_824), BBN_4619.
  L-Cystine => Thiocysteine. L-Cystine + H2O <=> Pyruvate + Ammonia + Thiocysteine (R02408, EC 4.4.1.13). Catalysed by cysteine-S-conjugate beta-lyase: metC.
  L-Serine => Dehydroalanine. L-Serine <=> Dehydroalanine + H2O (R00590, EC 4.3.1.17). Catalysed by L-serine dehydratase: BBN_59, BBN_4814.
  O-Phospho-L-serine <=> 3-Phosphonooxypyruvate. O-Phospho-L-serine + 2-Oxoglutarate <=> 3-Phosphonooxypyruvate + L-Glutamate (R04173, EC 2.6.1.52). Catalysed by phosphoserine aminotransferase: serC (BBN_912), serC (BBN_1240).
  3-Phosphonooxypyruvate <=> 3-Phospho-D-glycerate. 3-Phospho-D-glycerate + NAD+ <=> 3-Phosphonooxypyruvate + NADH + H+ (R01513, EC 1.1.1.95). Catalysed by D-3-phosphoglycerate dehydrogenase / 2-oxoglutarate reductase: BBN_2326, BBN_3391.
  O-Phospho-L-serine => S-Sulfo-L-cysteine. O-Phospho-L-serine + Thiosulfate <=> S-Sulfo-L-cysteine + Orthophosphate (R12092, EC 2.8.5.1). Catalysed by S-sulfo-L-cysteine synthase (3-phospho-L-serine-dependent): BBN_1701.
  1-Aminocyclopropane-1-carboxylate => 2-Oxobutanoate. 1-Aminocyclopropane-1-carboxylate + H2O <=> 2-Oxobutanoate + Ammonia (R00997, EC 3.5.99.7). Catalysed by 1-aminocyclopropane-1-carboxylate deaminase: BBN_4764.
  O-Acetyl-L-serine => S-Sulfo-L-cysteine. O-Acetyl-L-serine + Thiosulfate <=> S-Sulfo-L-cysteine + Acetate (R03132, EC 2.5.1.144). Catalysed by S-sulfo-L-cysteine synthase (O-acetyl-L-serine-dependent): cysM (BBN_924).
  L-Methionine S-oxide => L-Methionine. L-Methionine + Thioredoxin disulfide + H2O <=> L-Methionine S-oxide + Thioredoxin (R02025, EC 1.8.4.14). Catalysed by L-methionine (R)-S-oxide reductase: BBN_1019.
  (2R)-3-Sulfolactate <=> 3-Sulfopyruvate. (2R)-3-Sulfolactate + NAD+ <=> 3-Sulfopyruvate + NADH + H+ (R07136, EC 1.1.1.37). Catalysed by malate dehydrogenase: mdh (BBN_5177).

This pathway is Cysteine and methionine metabolism - Burkholderia pseudomallei MSHR146.
KEGG pathway bpsu00270
Class: Metabolism > Amino acid metabolism
